# 2-Oxocarboxylic acid metabolism - Methylophilus sp. TWE2
KEGG pathway meu01210
Organism: Methylophilus sp. TWE2 (Prokaryotes > Bacteria > Betaproteobacteria > Methylophilus)
Derived from the reference map by orthology, which does not show that the pathway is active here.
Class: Pathway map

## Valine/isoleucine biosynthesis, pyruvate => valine / 2-oxobutanoate => isoleucine (module M00019, complete in this genome)
1. Pyruvate => (S)-2-Acetolactate. (S)-2-Acetolactate + CO2 <=> 2 Pyruvate (R00226, EC 2.2.1.6). Catalysed by acetolactate synthase I/II/III large subunit: ACJ67_12270; acetolactate synthase I/III small subunit: ACJ67_12275.
2. (S)-2-Acetolactate <=> 3-Hydroxy-3-methyl-2-oxobutanoic acid (R05071, EC 1.1.1.86). Catalysed by ketol-acid reductoisomerase: ACJ67_12280.
3. 3-Hydroxy-3-methyl-2-oxobutanoic acid => (R)-2,3-Dihydroxy-3-methylbutanoate. (R)-2,3-Dihydroxy-3-methylbutanoate + NADP+ <=> 3-Hydroxy-3-methyl-2-oxobutanoic acid + NADPH + H+ (R04440, EC 1.1.1.86). Catalysed by ketol-acid reductoisomerase: ACJ67_12280.
* Alternative to steps 2-3: (S)-2-Acetolactate => (R)-2,3-Dihydroxy-3-methylbutanoate. (R)-2,3-Dihydroxy-3-methylbutanoate + NADP+ <=> (S)-2-Acetolactate + NADPH + H+ (R04439, EC 1.1.1.86). Catalysed by ketol-acid reductoisomerase: ACJ67_12280.
4. (R)-2,3-Dihydroxy-3-methylbutanoate => 3-Methyl-2-oxobutanoic acid. (R)-2,3-Dihydroxy-3-methylbutanoate <=> 3-Methyl-2-oxobutanoic acid + H2O (R04441, EC 4.2.1.9). Catalysed by dihydroxy-acid dehydratase: ACJ67_02815.
5. 3-Methyl-2-oxobutanoic acid <=> L-Valine. L-Valine + 2-Oxoglutarate <=> 3-Methyl-2-oxobutanoic acid + L-Glutamate (R01214, EC 2.6.1.42). Catalysed by branched-chain amino acid aminotransferase: ACJ67_11835.
6. New starting compound: 2-Oxobutanoate => (S)-2-Aceto-2-hydroxybutanoate. Pyruvate + 2-Oxobutanoate <=> (S)-2-Aceto-2-hydroxybutanoate + CO2 (R08648, EC 2.2.1.6). Catalysed by acetolactate synthase I/II/III large subunit: ACJ67_12270; acetolactate synthase I/III small subunit: ACJ67_12275.
7. (S)-2-Aceto-2-hydroxybutanoate <=> (R)-3-Hydroxy-3-methyl-2-oxopentanoate (R05069, EC 1.1.1.86). Catalysed by ketol-acid reductoisomerase: ACJ67_12280.
8. (R)-3-Hydroxy-3-methyl-2-oxopentanoate => (R)-2,3-Dihydroxy-3-methylpentanoate. (R)-2,3-Dihydroxy-3-methylpentanoate + NADP+ <=> (R)-3-Hydroxy-3-methyl-2-oxopentanoate + NADPH + H+ (R05068, EC 1.1.1.86). Catalysed by ketol-acid reductoisomerase: ACJ67_12280.
9. (R)-2,3-Dihydroxy-3-methylpentanoate => (S)-3-Methyl-2-oxopentanoic acid. (R)-2,3-Dihydroxy-3-methylpentanoate <=> (S)-3-Methyl-2-oxopentanoic acid + H2O (R05070, EC 4.2.1.9). Catalysed by dihydroxy-acid dehydratase: ACJ67_02815.
10. (S)-3-Methyl-2-oxopentanoic acid <=> L-Isoleucine. L-Isoleucine + 2-Oxoglutarate <=> (S)-3-Methyl-2-oxopentanoic acid + L-Glutamate (R02199, EC 2.6.1.42). Catalysed by branched-chain amino acid aminotransferase: ACJ67_11835.

## Citrate cycle, first carbon oxidation, oxaloacetate => 2-oxoglutarate (module M00010, complete in this genome)
1. Oxaloacetate + Acetyl-CoA => Citrate. Citrate + CoA <=> Acetyl-CoA + H2O + Oxaloacetate (R00351, EC 2.3.3.1, 2.3.3.5). Catalysed by citrate synthase: gltA (ACJ67_13330); 2-methylcitrate synthase: ACJ67_09165.
2. Citrate => Isocitrate. Citrate <=> cis-Aconitate + H2O (R01325, EC 4.2.1.3). Catalysed by aconitate hydratase 2 / 2-methylisocitrate dehydratase: ACJ67_09080. Then: Isocitrate <=> cis-Aconitate + H2O (R01900, EC 4.2.1.3). Catalysed by aconitate hydratase 2 / 2-methylisocitrate dehydratase: ACJ67_09080. Alternatively: Citrate <=> Isocitrate (R01324, EC 4.2.1.3). Catalysed by aconitate hydratase 2 / 2-methylisocitrate dehydratase: ACJ67_09080.
3. Isocitrate => 2-Oxoglutarate. Isocitrate + NADP+ <=> Oxalosuccinate + NADPH + H+ (R01899, EC 1.1.1.42). Catalysed by isocitrate dehydrogenase: ACJ67_10035. Then: Oxalosuccinate <=> 2-Oxoglutarate + CO2 (R00268, EC 1.1.1.42). Catalysed by isocitrate dehydrogenase: ACJ67_10035. Alternatively: Isocitrate + NADP+ <=> 2-Oxoglutarate + CO2 + NADPH + H+ (R00267, EC 1.1.1.42). Catalysed by isocitrate dehydrogenase: ACJ67_10035.

## Ornithine biosynthesis, glutamate => ornithine (module M00028, complete in this genome)
1. L-Glutamate => N-Acetyl-L-glutamate. Acetyl-CoA + L-Glutamate <=> CoA + N-Acetyl-L-glutamate (R00259, EC 2.3.1.1). Catalysed by glutamate N-acetyltransferase / amino-acid N-acetyltransferase: argJ (ACJ67_12005); amino-acid N-acetyltransferase: ACJ67_12420.
2. N-Acetyl-L-glutamate => N-Acetyl-L-glutamate 5-phosphate. ATP + N-Acetyl-L-glutamate <=> ADP + N-Acetyl-L-glutamate 5-phosphate (R02649, EC 2.7.2.8). Catalysed by acetylglutamate kinase: ACJ67_12425.
3. N-Acetyl-L-glutamate 5-phosphate => N-Acetyl-L-glutamate 5-semialdehyde. N-Acetyl-L-glutamate 5-semialdehyde + Orthophosphate + NADP+ <=> N-Acetyl-L-glutamate 5-phosphate + NADPH + H+ (R03443, EC 1.2.1.38). Catalysed by N-acetyl-gamma-glutamyl-phosphate reductase: ACJ67_13380.
4. N-Acetyl-L-glutamate 5-semialdehyde => N-Acetylornithine. N-Acetylornithine + 2-Oxoglutarate <=> N-Acetyl-L-glutamate 5-semialdehyde + L-Glutamate (R02283, EC 2.6.1.11). Catalysed by acetylornithine/N-succinyldiaminopimelate aminotransferase: ACJ67_08365.
5. N-Acetylornithine => L-Ornithine. N-Acetylornithine + L-Glutamate <=> L-Ornithine + N-Acetyl-L-glutamate (R02282, EC 2.3.1.35). Catalysed by glutamate N-acetyltransferase / amino-acid N-acetyltransferase: argJ.

## Leucine biosynthesis, 2-oxoisovalerate => 2-oxoisocaproate (module M00432, complete in this genome)
1. 3-Methyl-2-oxobutanoic acid + Acetyl-CoA => alpha-Isopropylmalate. alpha-Isopropylmalate + CoA <=> Acetyl-CoA + 3-Methyl-2-oxobutanoic acid + H2O (R01213, EC 2.3.3.13). Catalysed by 2-isopropylmalate synthase: ACJ67_03360, ACJ67_08350, ACJ67_09265.
2. alpha-Isopropylmalate => (2R,3S)-3-Isopropylmalate. alpha-Isopropylmalate <=> 2-Isopropylmaleate + H2O (R03968, EC 4.2.1.33). Catalysed by 3-isopropylmalate/(R)-2-methylmalate dehydratase large subunit: ACJ67_08340; 3-isopropylmalate/(R)-2-methylmalate dehydratase small subunit: ACJ67_08335. Then: (2R,3S)-3-Isopropylmalate <=> 2-Isopropylmaleate + H2O (R04001, EC 4.2.1.33). Catalysed by 3-isopropylmalate/(R)-2-methylmalate dehydratase large subunit: ACJ67_08340; 3-isopropylmalate/(R)-2-methylmalate dehydratase small subunit: ACJ67_08335.
3. (2R,3S)-3-Isopropylmalate => 4-Methyl-2-oxopentanoate. (2R,3S)-3-Isopropylmalate + NAD+ <=> (2S)-2-Isopropyl-3-oxosuccinate + NADH + H+ (R04426, EC 1.1.1.85). Catalysed by 3-isopropylmalate dehydrogenase: ACJ67_08330. Then: 4-Methyl-2-oxopentanoate + CO2 <=> (2S)-2-Isopropyl-3-oxosuccinate (R01652). Non-enzymatic.

## Isoleucine biosynthesis, pyruvate => 2-oxobutanoate (module M00535, partly present)
1. Pyruvate => (R)-2-Methylmalate. Reaction R07399. No gene is listed for this step.
2. (R)-2-Methylmalate => 2-Methylmaleate. (R)-2-Methylmalate <=> 2-Methylmaleate + H2O (R03896, EC 4.2.1.35). Catalysed by 3-isopropylmalate/(R)-2-methylmalate dehydratase large subunit: ACJ67_08340; 3-isopropylmalate/(R)-2-methylmalate dehydratase small subunit: ACJ67_08335.
3. 2-Methylmaleate => D-erythro-3-Methylmalate. 2-Methylmaleate + H2O <=> D-erythro-3-Methylmalate (R03898, EC 4.2.1.35). Catalysed by 3-isopropylmalate/(R)-2-methylmalate dehydratase large subunit: ACJ67_08340; 3-isopropylmalate/(R)-2-methylmalate dehydratase small subunit: ACJ67_08335.
4. D-erythro-3-Methylmalate => 2-Oxobutanoate. 2-Oxobutanoate + CO2 + NADH + H+ <=> D-erythro-3-Methylmalate + NAD+ (R00994, EC 1.1.1.85). Catalysed by 3-isopropylmalate dehydrogenase: ACJ67_08330.

## Further reactions
* L-Aspartate => 4-Phospho-L-aspartate. ATP + L-Aspartate <=> ADP + 4-Phospho-L-aspartate (R00480, EC 2.7.2.4). Catalysed by aspartate kinase: ACJ67_04955.
* 4-Phospho-L-aspartate => L-Aspartate 4-semialdehyde. L-Aspartate 4-semialdehyde + Orthophosphate + NADP+ <=> 4-Phospho-L-aspartate + NADPH + H+ (R02291, EC 1.2.1.11). Catalysed by aspartate-semialdehyde dehydrogenase: ACJ67_08310.
* 2-Oxoglutarate <=> L-Glutamate. L-Alanine + 2-Oxoglutarate <=> Pyruvate + L-Glutamate (R00258, EC 2.6.1.2). Catalysed by alanine-synthesizing transaminase: ACJ67_06670.
* Links 2-Oxoglutarate + L-Phenylalanine and L-Glutamate + Phenylpyruvate. L-Phenylalanine + 2-Oxoglutarate <=> Phenylpyruvate + L-Glutamate (R00694, EC 2.6.1.1). Catalysed by aspartate aminotransferase: ACJ67_06470.
* Links 2-Oxoglutarate + L-Tyrosine and L-Glutamate + 3-(4-Hydroxyphenyl)pyruvate. L-Tyrosine + 2-Oxoglutarate <=> 3-(4-Hydroxyphenyl)pyruvate + L-Glutamate (R00734, EC 2.6.1.1). Catalysed by aspartate aminotransferase: ACJ67_06470.
* 2-Oxoglutarate => Succinyl-CoA. 2-Oxoglutarate + CoA + NAD+ <=> Succinyl-CoA + CO2 + NADH + H+ (R08549, EC 1.2.1.105). Catalysed by dihydrolipoyl dehydrogenase: ACJ67_09785.
* 2-Oxoadipate => Glutaryl-CoA. 2-Oxoadipate + CoA + NAD+ <=> Glutaryl-CoA + CO2 + NADH + H+ (R01933, EC 1.2.1.-). Catalysed by dihydrolipoyl dehydrogenase: ACJ67_09785.
* Pyruvate => Acetyl-CoA. Pyruvate + CoA + NAD+ <=> Acetyl-CoA + CO2 + NADH + H+ (R00209, EC 1.2.1.104). Catalysed by pyruvate dehydrogenase E1 component: aceE (ACJ67_09750); dihydrolipoyl dehydrogenase: ACJ67_09785; pyruvate dehydrogenase E2 component (dihydrolipoyllysine-residue acetyltransferase): ACJ67_09755.
* 3-Methyl-2-oxobutanoic acid => 2-Methylpropanoyl-CoA. 3-Methyl-2-oxobutanoic acid + CoA + NAD+ <=> 2-Methylpropanoyl-CoA + CO2 + NADH + H+ (R01210, EC 1.2.1.25). Catalysed by dihydrolipoyl dehydrogenase: ACJ67_09785.
* 2-Oxobutanoate <=> (S)-2-Aminobutanoate. (S)-2-Aminobutanoate + 2-Oxoglutarate <=> 2-Oxobutanoate + L-Glutamate (R10991, EC 2.6.1.42). Catalysed by branched-chain amino acid aminotransferase: ACJ67_11835.
* (S)-3-Methyl-2-oxopentanoic acid => (S)-2-Methylbutanoyl-CoA. (S)-3-Methyl-2-oxopentanoic acid + CoA + NAD+ <=> (S)-2-Methylbutanoyl-CoA + CO2 + NADH + H+ (R03171, EC 1.2.1.25). Catalysed by dihydrolipoyl dehydrogenase: ACJ67_09785.
* Oxaloacetate <=> L-Aspartate. L-Aspartate + 2-Oxoglutarate <=> Oxaloacetate + L-Glutamate (R00355, EC 2.6.1.1). Catalysed by aspartate aminotransferase: ACJ67_06470.
* alpha-Isopropylmalate => (2R,3S)-3-Isopropylmalate. (2R,3S)-3-Isopropylmalate <=> alpha-Isopropylmalate (R10170, EC 4.2.1.33). Catalysed by 3-isopropylmalate/(R)-2-methylmalate dehydratase large subunit: ACJ67_08340; 3-isopropylmalate/(R)-2-methylmalate dehydratase small subunit: ACJ67_08335.
* (2R,3S)-3-Isopropylmalate => 4-Methyl-2-oxopentanoate. (2R,3S)-3-Isopropylmalate + NAD+ <=> 4-Methyl-2-oxopentanoate + CO2 + NADH + H+ (R10052, EC 1.1.1.85). Catalysed by 3-isopropylmalate dehydrogenase: ACJ67_08330.
* 4-Methyl-2-oxopentanoate <=> L-Leucine. L-Leucine + 2-Oxoglutarate <=> 4-Methyl-2-oxopentanoate + L-Glutamate (R01090, EC 2.6.1.42). Catalysed by branched-chain amino acid aminotransferase: ACJ67_11835.
* 4-Methyl-2-oxopentanoate => 3-Methylbutanoyl-CoA. 4-Methyl-2-oxopentanoate + CoA + NAD+ <=> 3-Methylbutanoyl-CoA + CO2 + NADH + H+ (R01651, EC 1.2.1.25). Catalysed by dihydrolipoyl dehydrogenase: ACJ67_09785.
* 2-(2'-Methylthio)ethylmalic acid <=> 3-(2'-Methylthio)ethylmalic acid (R08620, EC 4.2.1.170). Catalysed by 3-isopropylmalate/(R)-2-methylmalate dehydratase large subunit: ACJ67_08340.
* Links 2-Oxo-5-methylthiopentanoic acid and Homomethionine. 2-Oxo-5-methylthiopentanoic acid + L-Amino acid <=> Homomethionine + 2-Oxo acid (R08622, EC 2.6.1.-). Catalysed by branched-chain amino acid aminotransferase: ACJ67_11835.
* 2-(3'-Methylthio)propylmalic acid <=> 3-(3'-Methylthio)propylmalic acid (R08624, EC 4.2.1.170). Catalysed by 3-isopropylmalate/(R)-2-methylmalate dehydratase large subunit: ACJ67_08340.
* Links 2-Oxo-6-methylthiohexanoic acid and Dihomomethionine. 2-Oxo-6-methylthiohexanoic acid + L-Amino acid <=> Dihomomethionine + 2-Oxo acid (R08626, EC 2.6.1.-). Catalysed by branched-chain amino acid aminotransferase: ACJ67_11835.
* 2-(4'-Methylthio)butylmalic acid <=> 3-(4'-Methylthio)butylmalic acid (R08628, EC 4.2.1.170). Catalysed by 3-isopropylmalate/(R)-2-methylmalate dehydratase large subunit: ACJ67_08340.
* 2-(5'-Methylthio)pentylmalic acid <=> 3-(5'-Methylthio)pentylmalic acid (R08634, EC 4.2.1.170). Catalysed by 3-isopropylmalate/(R)-2-methylmalate dehydratase large subunit: ACJ67_08340.
* 2-(6'-Methylthio)hexylmalic acid <=> 3-(6'-Methylthio)hexylmalic acid (R08641, EC 4.2.1.170). Catalysed by 3-isopropylmalate/(R)-2-methylmalate dehydratase large subunit: ACJ67_08340.
* 2-(7'-Methylthio)heptylmalic acid <=> 3-(7'-Methylthio)heptylmalic acid (R08645, EC 4.2.1.170). Catalysed by 3-isopropylmalate/(R)-2-methylmalate dehydratase large subunit: ACJ67_08340.

## Modules complete in this genome
* Valine/isoleucine biosynthesis, pyruvate => valine / 2-oxobutanoate => isoleucine (M00019)
* Ornithine biosynthesis, glutamate => ornithine (M00028)
* Citrate cycle, first carbon oxidation, oxaloacetate => 2-oxoglutarate (M00010)
* Leucine biosynthesis, 2-oxoisovalerate => 2-oxoisocaproate (M00432)
* Pyruvate oxidation, pyruvate => acetyl-CoA (M00307)
